glycolysis II (from fructose 6-phosphate) in an organism or community that the file does not name
Subsystem of SRR22360817_bin.3 (ParkinsonLab/Chicken_microbiome), a genome-scale metabolic model of an organism or community that the file does not name. It holds 9 reactions and 2 genes.
The model file names no subsystems; reactions are grouped by the subsystem or pathway that their identifiers have in BiGG, VMH, KEGG or MetaCyc, so a group may be only a fragment of its pathway.

reaction | equation | compartment | EC | gene rule | PMID
ATP:pyruvate 2-O-phosphotransferase | H+ + ADP + Phosphoenolpyruvate -> ATP + Pyruvate | cytosol | 2.7.1.40 | k141_129571_5412_4048 | -
GTP:pyruvate 2-O-phosphotransferase | H+ + Phosphoenolpyruvate + GDP -> Pyruvate + GTP | cytosol | 2.7.1.40 | k141_129571_5412_4048 | -
CTP:pyruvate 2-O-phosphotransferase | H+ + Phosphoenolpyruvate + CDP -> Pyruvate + CTP | cytosol | 2.7.1.40 | k141_129571_5412_4048 | -
UTP:pyruvate 2-O-phosphotransferase | H+ + Phosphoenolpyruvate + UDP -> Pyruvate + UTP | cytosol | 2.7.1.40 | k141_129571_5412_4048 | -
ITP:pyruvate 2-O-phosphotransferase | H+ + Phosphoenolpyruvate + IDP -> Pyruvate + ITP | cytosol | 2.7.1.40 | k141_129571_5412_4048 | -
dATP:pyruvate 2-O-phosphotransferase | H+ + Phosphoenolpyruvate + dADP -> Pyruvate + dATP | cytosol | 2.7.1.40 | k141_129571_5412_4048 | -
ATP:3-phospho-D-glycerate 1-phosphotransferase | ATP + 3-Phosphoglycerate <-> ADP + 1,3-Bisphospho-D-glycerate | cytosol | 2.7.2.3 | k141_20708_341_1528 | -
dGTP:pyruvate 2-O-phosphotransferase | H+ + Phosphoenolpyruvate + dGDP -> Pyruvate + dGTP | cytosol | 2.7.1.40 | k141_129571_5412_4048 | -
NTP:pyruvate O2-phosphotransferase | H+ + Phosphoenolpyruvate + NDP -> Pyruvate + NTP | cytosol | 2.7.1.40 | k141_129571_5412_4048 | -

Genes: k141_129571_5412_4048, k141_20708_341_1528